UTP and CTP dephosphorylation II in an organism or community that the file does not name
Subsystem of B_producta (DriesClose/Validation-PaRMMoSaHN), a genome-scale metabolic model of an organism or community that the file does not name. It holds 7 reactions and 25 genes.

reaction | equation | compartment | EC | gene rule | PMID
rxn00062_c0: ATP phosphohydrolase (protein-secreting) | H2O + ATP -> Phosphate + H+ + ADP | cytosol | 7.1.2.2, 3.6.3.14 | (OCPOBL_09845 and (OCPOBL_09855 or OCPOBL_16515 or OCPOBL_17580)) or OCPOBL_00865 or OCPOBL_00870 or OCPOBL_01850 or OCPOBL_01920 or OCPOBL_02400 or OCPOBL_02405 or OCPOBL_03790 or OCPOBL_08860 or OCPOBL_08865 or OCPOBL_10140 or OCPOBL_10145 or OCPOBL_10250 or OCPOBL_15060 or OCPOBL_16585 or OCPOBL_17610 or OCPOBL_24365 or OCPOBL_24370 or OCPOBL_25305 or OCPOBL_25310 or OCPOBL_28795 | -
rxn00120_c0: UTP phosphohydrolase | H2O + UTP -> Phosphate + H+ + UDP | cytosol | 3.6.1.15 | - | -
rxn00241_c0: GTP phosphohydrolase (vesicle-releasing) | H2O + GTP -> Phosphate + H+ + GDP | cytosol | 3.6.1.15 | - | -
rxn00410_c0: UTP:ammonia ligase(ADP-forming) | NH3 + ATP + UTP -> Phosphate + 2 H+ + ADP + CTP | cytosol | 6.3.4.2 | OCPOBL_18785 | -
rxn00408_c0: CTP phosphohydrolase | H2O + CTP -> Phosphate + H+ + CDP | cytosol | 3.6.1.15 | - | -
rxn00412_c0: UTP:L-glutamine amido-ligase (ADP-forming) | H2O + ATP + L-Glutamine + UTP -> Phosphate + 2 H+ + ADP + L-Glutamate + CTP | cytosol | 6.3.4.2 | OCPOBL_18785 | -
rxn00513_c0: ITP phosphohydrolase | H2O + ITP -> Phosphate + H+ + IDP | cytosol | 3.6.1.15 | - | -